De Novo Triacylglycerol Biosynthesis TG(20:0/i-13:0/i-18:0) (SMP0102064, PW103104)

Organism: Mus musculus
Category: Metabolic

Description:
A triglyceride (TG, triacylglycerol, TAG, or triacylglyceride) is an ester derived from glycerol and three fatty acids. Triglycerides are the main constituents of body fat in humans and other animals, as well as vegetable fat. They are also present in the blood to enable the bidirectional transference of adipose fat and blood glucose from the liver, and are a major component of human skin oils (Wikipedia). De novo biosynthesis of triglycerides is also known as the phosphatidic acid pathway, and it is mainly associated with the liver and adipose tissue. All membrane-localized enzymes are coloured dark green in the image. First, dihydroxyacetone phosphate (or glycerone phosphate) from glycolysis is used by the cytosolic enzyme glycerol-3-phosphate dehydrogenase [NAD(+)] to synthesize sn-glycerol 3-phosphate. Second, the mitochondrial outer membrane enzyme glycerol-3-phosphate acyltransferase esterifies an acyl-group to the sn-1 position of sn-glycerol 3-phosphate to form 1-acyl-sn-glycerol 3-phosphate (lysophosphatidic acid or LPA). The next three steps are localized to the endoplasmic reticulum membrane. The enzyme 1-acyl-sn-glycerol-3-phosphate acyltransferase converts LPA into phosphatidic acid (1,2-diacyl-sn-glycerol 3-phosphate) by esterifying an acyl-group to the sn-2 position of the glycerol backbone. Next, magnesium-dependent phosphatidate phosphatase catalyzes the conversion of phosphatidic acid into diacylglycerol. Last, the enzyme diacylglycerol O-acyltransferase synthesizes triacylglycerol from diacylglycerol and a fatty acyl-CoA.

Steps:
1. NADH + Dihydroxyacetone phosphate + Hydrogen Ion => NAD + Glycerol 3-phosphate; enzyme: Glycerol-3-phosphate dehydrogenase [NAD(+)], cytoplasmic (Gpd1)
2. Eicosanoyl-CoA + Glycerol 3-phosphate => Coenzyme A + LPA(20:0/0:0); enzyme: Glycerol-3-phosphate acyltransferase 1, mitochondrial (Gpam)
3. Transport: LPA(20:0/0:0) [Mitochondrial Outer Membrane] => LPA(20:0/0:0) [Endoplasmic Reticulum Membrane]
4. LPA(20:0/0:0) + Isotridecanoyl-CoA => Coenzyme A + PA(20:0/i-13:0); enzyme: 1-acyl-sn-glycerol-3-phosphate acyltransferase beta (Agpat2)
5. Water + PA(20:0/i-13:0) => DG(20:0/i-13:0/0:0) + Phosphate; enzyme: Phosphatidate phosphatase LPIN1 (Lpin1)
6. DG(20:0/i-13:0/0:0) + Isooctadecanoyl-CoA => Coenzyme A + TG(20:0/i-13:0/i-18:0); enzyme: Diacylglycerol O-acyltransferase 1 (Dgat1)

Linked pathways:
Glycolysis via Dihydroxyacetone phosphate

Proteins:
Diacylglycerol O-acyltransferase 1 (Dgat1, Q9Z2A7); Glycerol-3-phosphate acyltransferase 1, mitochondrial (Gpam, Q61586); Phosphatidate phosphatase LPIN1 (Lpin1, Q91ZP3); 1-acyl-sn-glycerol-3-phosphate acyltransferase beta (Agpat2, Q8K3K7); Glycerol-3-phosphate dehydrogenase [NAD(+)], cytoplasmic (Gpd1, P13707)

Metabolites:
Coenzyme A; DG(20:0/i-13:0/0:0); Dihydroxyacetone phosphate; Eicosanoyl-CoA; Glycerol 3-phosphate; Hydrogen Ion; Isooctadecanoyl-CoA; Isotridecanoyl-CoA; LPA(20:0/0:0); NAD; NADH; PA(20:0/i-13:0); Phosphate; TG(20:0/i-13:0/i-18:0); Water